A KEGG organism pathway
Organism: Xanthomonas euvesicatoria pv. vesicatoria (Prokaryotes > Bacteria > other Gammaproteobacteria > Xanthomonas)
Derived from the reference map by orthology, which does not show that the pathway is active here.

Reactions:
- Propenoyl-CoA <=> 3-Hydroxypropionyl-CoA. 3-Hydroxypropionyl-CoA <=> Propenoyl-CoA + H2O (R03045, EC 4.2.1.17). Catalysed by 3-hydroxyacyl-CoA dehydrogenase / enoyl-CoA hydratase / 3-hydroxybutyryl-CoA epimerase: fadB (XCV1369).
- 3-Oxopropanoate => Acetyl-CoA. 3-Oxopropanoate + CoA + NAD+ <=> Acetyl-CoA + CO2 + NADH + H+ (R00705, EC 1.2.1.18, 1.2.1.27). Catalysed by malonate-semialdehyde dehydrogenase (acetylating) / methylmalonate-semialdehyde dehydrogenase: XCV1363.
- 3-Oxopropanoate => Acetyl-CoA. 3-Oxopropanoate + CoA + NADP+ <=> Acetyl-CoA + CO2 + NADPH + H+ (R00706, EC 1.2.1.18). Catalysed by malonate-semialdehyde dehydrogenase (acetylating) / methylmalonate-semialdehyde dehydrogenase: XCV1363.
- 3-Oxopropanoate <=> beta-Alanine. L-Alanine + 3-Oxopropanoate <=> Pyruvate + beta-Alanine (R00907, EC 2.6.1.18). Catalysed by beta-alanine--pyruvate transaminase: XCV2668.
- beta-Alanine => Pantothenate. ATP + (R)-Pantoate + beta-Alanine <=> AMP + Diphosphate + Pantothenate (R02473, EC 6.3.2.1). Catalysed by pantoate--beta-alanine ligase: panC (XCV1817).
- L-Aspartate => beta-Alanine. L-Aspartate <=> beta-Alanine + CO2 (R00489, EC 4.1.1.11). Catalysed by aspartate 1-decarboxylase: panD (XCV1818).
- 3-Aminopropanal => beta-Alanine. 3-Aminopropanal + NAD+ + H2O <=> beta-Alanine + NADH + H+ (R00904, EC 1.2.1.3). Catalysed by aldehyde dehydrogenase (NAD+): XCV0917, XCV4345.
- 4-Aminobutyraldehyde => 4-Aminobutanoate. 4-Aminobutyraldehyde + NAD+ + H2O <=> 4-Aminobutanoate + NADH + H+ (R02549, EC 1.2.1.3). Catalysed by aldehyde dehydrogenase (NAD+): XCV0917, XCV4345.

Name of this pathway: beta-Alanine metabolism - Xanthomonas euvesicatoria pv. vesicatoria
KEGG pathway xcv00410
Class: Metabolism > Metabolism of other amino acids
